N-glycan degradation in Cutibacterium acnes HL036PA1
Subsystem of AGORA2 Cutibacterium acnes HL036PA1, a genome-scale metabolic model of Cutibacterium acnes HL036PA1, version 2.01. It holds 5 reactions and 6 genes.

- beta-D-Mannoside + H2O <=> D-Mannose + ROH in the cytosol. beta-D-mannoside mannohydrolase, encoded by WP_002515559.1 or HMPREF9604_RS02695.
- D-Glucoside + H2O <=> D-glucose + ROH in the cytosol. D-Glucoside glucohydrolase (EC 3.2.1.20, 3.2.1.22), encoded by WP_002515559.1 or HMPREF9604_RS02695.
- D-galactopyranose 1-phosphate + H2O <=> L-Galactose + phosphate in the cytosol. beta-L-galactose-1-phosphate phosphohydrolase, encoded by WP_032497236.1.
- D-Fuconate <=> 2-Dehydro-3-deoxy-D-fuconate + H2O in the cytosol. D-Fuconate hydro-lyase, encoded by WP_002518528.1.
- ganglioside GM1 + H2O <=> N-Acetyl-D-galactosaminyl-1,4-beta-N-acetylneuraminyl-2,3-alpha-D- galactosyl-1,4-beta-D-glucosylceramide + D-Galactose in the cytosol. D-Galactosyl-N-acetyl-D-galactosaminyl-(N-acetylneuraminyl)-D- galactosyl-D-glucosylceramide galactohydrolase, encoded by HMPREF9604_RS05920 or WP_002516535.1.